# Cardiolipin Biosynthesis CL(20:5(5Z,8Z,11Z,14Z,17Z)/20:2(11Z,14Z)/18:0/22:5(7Z,10Z,13Z,16Z,19Z)) (SMP0247213)

Organism: Homo sapiens
Category: Metabolite Pathway / Metabolic

## Summary
Cardiolipin (CL) is an important component of the inner mitochondrial membrane where it constitutes about 20% of the total lipid composition. It is essential for the optimal function of numerous enzymes that are involved in mitochondrial energy metabolism (Wikipedia). Cardiolipin biosynthesis occurs mainly in the mitochondria, but there also exists an alternative synthesis route for CDP-diacylglycerol that takes place in the endoplasmic reticulum. This second route may supplement this pathway. All membrane-localized enzymes are coloured dark green in the image. First, dihydroxyacetone phosphate (or glycerone phosphate) from glycolysis is used by the cytosolic enzyme glycerol-3-phosphate dehydrogenase [NAD(+)] to synthesize sn-glycerol 3-phosphate. Second, the mitochondrial outer membrane enzyme glycerol-3-phosphate acyltransferase esterifies an acyl-group to the sn-1 position of sn-glycerol 3-phosphate to form 1-acyl-sn-glycerol 3-phosphate (lysophosphatidic acid or LPA). Third, the enzyme 1-acyl-sn-glycerol-3-phosphate acyltransferase converts LPA into phosphatidic acid (PA or 1,2-diacyl-sn-glycerol 3-phosphate) by esterifying an acyl-group to the sn-2 position of the glycerol backbone. PA is then transferred to the inner mitochondrial membrane to continue cardiolipin synthesis. Fourth, magnesium-dependent phosphatidate cytidylyltransferase catalyzes the conversion of PA into CDP-diacylglycerol. Fifth, CDP-diacylglycerol--glycerol-3-phosphate 3-phosphatidyltransferase synthesizes phosphatidylglycerophosphate (PGP). Sixth, phosphatidylglycerophosphatase and protein-tyrosine phosphatase dephosphorylates PGP to form phosphatidylglycerol (PG). Last, cardiolipin synthase catalyzes the synthesis of cardiolipin by transferring a phosphatidyl group from a second CDP-diacylglycerol to PG. It requires a divalent metal cation cofactor.

## Proteins
Glycerol-3-phosphate dehydrogenase [NAD(+)], cytoplasmic (GPD1, P21695); 1-Acyl-sn-glycerol-3-phosphate acyltransferase epsilon (AGPAT5, Q9NUQ2); Phosphatidate cytidylyltransferase 2 (CDS2, O95674); CDP-diacylglycerol--glycerol-3-phosphate 3-phosphatidyltransferase, mitochondrial (PGS1, Q32NB8); Phosphatidylglycerophosphatase and protein-tyrosine phosphatase 1 (PTPMT1, Q8WUK0); Cardiolipin synthase (CRLS1, Q9UJA2); Glycerol-3-phosphate acyltransferase

## Genes in the diagram
GPAM

## Metabolites
CDP-DG(18:0/22:5(7Z,10Z,13Z,16Z,19Z)); Coenzyme A; Cytidine monophosphate; Cytidine triphosphate; Dihydroxyacetone phosphate; Eicosadienoyl-CoA; Eicosapentaenoyl-CoA; Glycerol 3-phosphate; Hydrogen Ion; LysoPA(20:5(5Z,8Z,11Z,14Z,17Z)/0:0); NAD; NADH; PA(20:5(5Z,8Z,11Z,14Z,17Z)/20:2(11Z,14Z)); PG(16:0/16:0); Phosphate; Pyrophosphate; Water

## Reactions among these elements
1. Dihydroxyacetone phosphate + NADH => Glycerol 3-phosphate + NAD; catalyst: Glycerol-3-phosphate dehydrogenase [NAD(+)], cytoplasmic (GPD1)
2. Eicosapentaenoyl-CoA + Glycerol 3-phosphate => Coenzyme A + LysoPA(20:5(5Z,8Z,11Z,14Z,17Z)/0:0); catalyst: Glycerol-3-phosphate acyltransferase (GPAM)

## References
PMID 16678169, PMID 21173190, PMID 22409430, PMID 18238778, PMID 16460752, PMID 24549054, PMID 7772607, PMID 14702039, PMID 17974005